SRR9220221.asm1 (Gibbons-Lab/2021_microbiome_course_data): Phosphonate and phosphinate metabolism
Organism: an organism or community that the file does not name
3 reactions and 1 gene.
The model file names no subsystems; reactions are grouped by the subsystem or pathway that their identifiers have in BiGG, VMH, KEGG or MetaCyc, so a group may be only a fragment of its pathway.

reaction | equation | compartment | EC | gene rule | PMID
2 aminoethylphosphonate pyruvate transaminase | 2-Aminoethylphosphonate + Pyruvate ⇌ L-Alanine + Phosphonoacetaldehyde + H+ | cytosol | - | - | -
Phosphonoaldehyde dehydrogenase   NADH | Nicotinamide adenine dinucleotide - reduced + O2 + Phosphonoacetaldehyde ⇌ H2O + Nicotinamide adenine dinucleotide + Phosphonoacetate | cytosol | - | - | -
Phosphonoacetate hydrolase | H2O + Phosphonoacetate → Acetate + Phosphate | cytosol | - | k141_81_46 | -